Pathway: Lysine degradation - Nitratiruptor sp. YY08-10
KEGG pathway nih00310
Organism: Nitratiruptor sp. YY08-10 (Prokaryotes > Bacteria > Campylobacterota > Nitratiruptor)
Derived from the reference map by orthology, which does not show that the pathway is active here.
Only part of this genome's gene assignments is listed here.
Class: Metabolism > Amino acid metabolism

Reactions:
  Enzyme N6-(dihydrolipoyl)lysine => Enzyme N6-(lipoyl)lysine. Enzyme N6-(dihydrolipoyl)lysine + NAD+ <=> Enzyme N6-(lipoyl)lysine + NADH + H+ (R07618, EC 1.8.1.4). Catalysed by dihydrolipoyl dehydrogenase: NitYY0810_C1117.
